# Sulfur metabolism - Kitasatospora sp. NA04385
KEGG pathway kis00920
Organism: Kitasatospora sp. NA04385 (Prokaryotes > Bacteria > Actinomycetota > Kitasatospora)
The steps and any description are KEGG's general ones. This genome's genes are matched to them by orthology.
Only part of this genome's gene assignments is listed here.
Class: Metabolism > Energy metabolism

## Assimilatory sulfate reduction, sulfate => H2S (module M00176, complete in this genome)
1. Sulfate <=> Adenylyl sulfate. ATP + Sulfate <=> Diphosphate + Adenylyl sulfate (R00529, EC 2.7.7.4). Catalysed by sulfate adenylyltransferase subunit 2: cysD (HUT16_08455).
2. Adenylyl sulfate => 3'-Phosphoadenylyl sulfate. ATP + Adenylyl sulfate <=> ADP + 3'-Phosphoadenylyl sulfate (R00509, EC 2.7.1.25). Catalysed by adenylylsulfate kinase: cysC (HUT16_08450).
3. 3'-Phosphoadenylyl sulfate => Sulfite. Reaction R02021.
4. Sulfite <=> Hydrogen sulfide. Reaction R00858 or R00859.

## Further reactions
O-Acetyl-L-serine + Hydrogen sulfide => L-Cysteine. O-Acetyl-L-serine + Hydrogen sulfide <=> L-Cysteine + Acetate (R00897, EC 2.5.1.47). Catalysed by cysteine synthase: HUT16_07055.
L-Homoserine => O-Succinyl-L-homoserine. Succinyl-CoA + L-Homoserine <=> CoA + O-Succinyl-L-homoserine (R01777, EC 2.3.1.46). Catalysed by homoserine O-acetyltransferase/O-succinyltransferase: HUT16_34445.

## Other genes on the map
HUT16_05210: ABC transporter ATP-binding protein [K10831; EC 7.6.2.7]
HUT16_05215: ABC transporter substrate-binding protein [K15551]
HUT16_05220: ABC transporter permease [K15552]
HUT16_08465: aliphatic sulfonate ABC transporter substrate-binding protein [K15553]
HUT16_14200: ABC transporter substrate-binding protein [K15553]
HUT16_29795: ABC transporter substrate-binding protein [K15553]
HUT16_29810: ABC transporter substrate-binding protein [K15553]
HUT16_30245: aliphatic sulfonate ABC transporter substrate-binding protein [K15553]
HUT16_08475: ABC transporter permease [K15554]
HUT16_14205: ABC transporter permease [K15554]
HUT16_29800: ABC transporter permease [K15554]
HUT16_30255: ABC transporter permease [K15554]
HUT16_08470: ABC transporter ATP-binding protein [K15555; EC 7.6.2.14]
HUT16_14210: ABC transporter ATP-binding protein [K15555; EC 7.6.2.14]
HUT16_29805: ABC transporter ATP-binding protein [K15555; EC 7.6.2.14]
HUT16_30250: ABC transporter ATP-binding protein [K15555; EC 7.6.2.14]

## Modules complete in this genome
Cysteine biosynthesis, serine => cysteine (M00021)
Assimilatory sulfate reduction, sulfate => H2S (M00176)
